AGORA2 Staphylococcus aureus M0177: Folate metabolism
Organism: Staphylococcus aureus M0177
24 reactions and 18 genes.

1. 4-amino-4-deoxychorismate synthase (ADCS), EC 2.6.1.85
   chorismate + L-glutamine → 4-amino-4-deoxychorismate + L-glutamate  (cytosol)
   Genes: 1158513.3.230_21.peg or 1158513.3.231_22.peg
   MetaNetX MNXR30623

2. 4-aminobenzoate synthase (ADCL), EC 4.1.3.38
   4-amino-4-deoxychorismate → 4-Aminobenzoate + proton + Pyruvate  (cytosol)
   Genes: 1158513.3.231_22.peg or 1158513.3.232.peg
   MetaNetX MNXR467

3. dihydropteroate synthase (DHPS), EC 2.5.1.15
   2-Amino-4-hydroxy-6-hydroxymethyl-7,8-dihydropteridine + 4-Aminobenzoate → Dihydropteroate + Water  (cytosol)
   Genes: UG9_RS04220
   MetaNetX MNXR1587

4. dihydrofolate synthase (DHFS), EC 6.3.2.12
   ATP + Dihydropteroate + L-glutamate → ADP + 7,8-Dihydrofolate + proton + hydrogenphosphate  (cytosol)
   Genes: 1158513.3.1170_11_19.peg
   MetaNetX MNXR32670

5. dihydrofolate reductase (DHFOR2), EC 1.5.1.3
   7,8-Dihydrofolate + Nicotinamide adenine dinucleotide phosphate ⇌ Folate + Nicotinamide adenine dinucleotide phosphate - reduced  (cytosol)
   Genes: UG9_RS08720
   MetaNetX MNXR2269

6. Dihydrofolate Reductase (DHFR), EC 1.5.1.3
   7,8-Dihydrofolate + proton + Nicotinamide adenine dinucleotide phosphate - reduced ⇌ Nicotinamide adenine dinucleotide phosphate + 5,6,7,8-Tetrahydrofolate  (cytosol)
   Genes: 1158513.3.935_12.peg
   Rhea 15012; KEGG R00939; MetaNetX MNXR97401

7. TetrahydrofolateL-glutamate gamma-ligase (ADP-forming) (FPGS_tm), EC 6.3.2.17
   ATP + L-glutamate + 5,6,7,8-Tetrahydrofolate → ADP + proton + hydrogenphosphate + Tetrahydrofolyl-[Glu](2)  (cytosol)
   Genes: 1158513.3.1170_11_19.peg
   MetaNetX MNXR82872

8. Formate-Tetrahydrofolate Ligase (FTHFL), EC 6.3.2.17
   ATP + Formate + 5,6,7,8-Tetrahydrofolate → 10-Formyltetrahydrofolate + ADP + hydrogenphosphate  (cytosol)
   Genes: UG9_RS10185
   MetaNetX MNXR2319

9. Folylpolyglutamate Synthetase (10Fthf) (FPGS7), EC 6.3.2.17
   10-Formyltetrahydrofolate + ATP + 4 L-glutamate → 10-formyltetrahydrofolate-[Glu](5) + ADP + 3 Water + proton + hydrogenphosphate  (cytosol)
   Genes: UG9_RS09850 and UG9_RS09850
   MetaNetX MNXR81305

10. Methenyltetrahydrofolate Cyclohydrolase (MTHFC), EC 3.5.4.9
   Water + 5,10-Methenyltetrahydrofolate ⇌ 10-Formyltetrahydrofolate + proton  (cytosol)
   Genes: UG9_RS10185 or (UG9_RS06920 and UG9_RS06920)
   Rhea 23703; KEGG R01655; MetaNetX MNXR101748

11. dihydropteroate synthase (FOLD3), EC 2.5.1.15
   2-Amino-4-hydroxy-6-hydroxymethyl-7,8-dihydropteridine diphosphate + 4-Aminobenzoate → Dihydropteroate + Diphosphate  (cytosol)
   Genes: 1158513.3.35.peg
   MetaNetX MNXR69004

12. alkaline phosphatase (Dihydroneopterin) (AKP1), EC 3.1.3.1
   7,8-dihydroneopterin 3-triphosphate(4-) + 3 Water → Dihydroneopterin + 2 proton + 3 hydrogenphosphate  (cytosol)
   Genes: UG9_RS14760
   MetaNetX MNXR603

13. dihydroneopterin aldolase (DHNPA), EC 4.1.2.25
   Dihydroneopterin → 2-Amino-4-hydroxy-6-hydroxymethyl-7,8-dihydropteridine + glycolaldehyde  (cytosol)
   Genes: 1158513.3.36_7.peg
   MetaNetX MNXR1567

14. 2-amino-4-hydroxy-6-hydroxymethyldihydropteridine diphosphokinase (HPPK), EC 2.7.6.3
   2-Amino-4-hydroxy-6-hydroxymethyl-7,8-dihydropteridine + ATP → 2-Amino-4-hydroxy-6-hydroxymethyl-7,8-dihydropteridine diphosphate + AMP + proton  (cytosol)
   Genes: 1158513.3.37.peg
   MetaNetX MNXR55638

15. Meso-diaminopimelate D-dehydrogenase (DAPMDH), EC 1.4.1.16
   meso-2,6-Diaminoheptanedioate + Water + Nicotinamide adenine dinucleotide phosphate ⇌ proton + L-2-Amino-6-oxopimelate + Nicotinamide adenine dinucleotide phosphate - reduced + Ammonium  (cytosol)
   Genes: 1158513.3.910.peg
   MetaNetX MNXR93769

16. Dihydroneopterin triphosphate pyrophosphatase (DNTPPA), EC 3.6.1.-
   7,8-dihydroneopterin 3-triphosphate(4-) + Water → Dihydroneopterin monophosphate + proton + Diphosphate  (cytosol)
   MetaNetX MNXR1717

17. Dihydroneopterin monophosphate dephosphorylase (DNMPPA), EC 3.6.1.-
   Dihydroneopterin monophosphate + Water → Dihydroneopterin + hydrogenphosphate  (cytosol)
   MetaNetX MNXR1716

18. 5-Formethyltetrahydrofolate Cyclo-Ligase (FTHFCL), EC 6.3.3.2
   5-formyltetrahydrofolate(2-) + ATP → ADP + 5,10-Methenyltetrahydrofolate + hydrogenphosphate  (cytosol)
   Genes: UG9_RS09305
   Rhea 10491; KEGG R02301; MetaNetX MNXR99668

19. Methylenetetrahydrofolate Dehydrogenase (NADP) (MTHFD), EC 1.5.1.5
   5,10-Methylenetetrahydrofolate + Nicotinamide adenine dinucleotide phosphate ⇌ 5,10-Methenyltetrahydrofolate + Nicotinamide adenine dinucleotide phosphate - reduced  (cytosol)
   Genes: UG9_RS06920 and UG9_RS06920
   Rhea 22815; KEGG R01220; MetaNetX MNXR101749

20. methylenetetrahydrofolate reductase NADPH2 (METFR), EC 1.5.1.20
   5-Methyltetrahydrofolate + Nicotinamide adenine dinucleotide phosphate ⇌ 2 proton + 5,10-Methylenetetrahydrofolate + Nicotinamide adenine dinucleotide phosphate - reduced  (cytosol)
   Genes: UG9_RS16855
   MetaNetX MNXR3645

21. GTP 7, 8-8, 9-Dihydrolase (r0120), EC 3.5.4.16
   GTP + Water → Formamidopyrimidine nucleoside triphosphate  (cytosol)
   Genes: UG9_RS04505
   MetaNetX MNXR2834

22. Formamidopyrimidine Nucleoside Triphosphate 7, 8-8, 9-Dihydrolase (r0775), EC 3.5.4.16
   Formamidopyrimidine nucleoside triphosphate + Water → 2,5-Diaminopyrimidine nucleoside triphosphate + Formate + proton  (cytosol)
   Genes: UG9_RS04505
   MetaNetX MNXR85297

23. GTP 7, 8-8, 9-Dihydrolase (r0777), EC 3.5.4.16
   2,5-Diaminopyrimidine nucleoside triphosphate → 2,5-Diamino-6-(5-triphosphoryl-3,4-trihydroxy-2-oxopentyl)- amino-4-oxopyrimidine  (cytosol)
   Genes: UG9_RS04505
   MetaNetX MNXR74388

24. 2-Amino-4-Hydroxy-6- (Erythro-1, 2, 3-Trihydroxypropyl) Dihydropteridine Triphosphate 7, 8-8, 9-Dihydrolase (r0708), EC 3.5.4.16
   7,8-dihydroneopterin 3-triphosphate(4-) + Water → 2,5-Diamino-6-(5-triphosphoryl-3,4-trihydroxy-2-oxopentyl)- amino-4-oxopyrimidine  (cytosol)
   Genes: UG9_RS04505
   MetaNetX MNXR74304